Fatty acid biosynthesis in Saccharomyces cerevisiae S288C
Subsystem of Model Exported from COBRA Toolbox (hongzhonglu/yeast_GEM_multi_omics_analysis), a genome-scale metabolic model of Saccharomyces cerevisiae S288C. It holds 24 reactions and 11 genes.

1. acetyl-CoA ACP transacylase
   acetyl-CoA + ACP1 ⇌ acetyl-ACP + CoA  (cytoplasm)
   Genes: ACP1 [YKL192C]

2. acetyl-CoA carboxylase, reaction
   acetyl-CoA + ATP + bicarbonate → ADP + H+ + malonyl-CoA + phosphate  (cytoplasm)
   Genes: BPL1 [YDL141W] and ACC1 [YNR016C]

3. fatty-acyl-CoA synthase (n-C16:0CoA)
   acetyl-CoA + 21 H+ + 7 malonyl-CoA + 14 NADPH → 7 CO2 + 7 CoA + 7 H2O + 14 NADP(+) + palmitoyl-CoA  (cytoplasm)
   Genes: FAS1 [YKL182W] and FAS2 [YPL231W]

4. fatty-acyl-CoA synthase (n-C18:0CoA)
   acetyl-CoA + 24 H+ + 8 malonyl-CoA + 16 NADPH → 8 CO2 + 8 CoA + 8 H2O + 16 NADP(+) + stearoyl-CoA  (cytoplasm)
   Genes: FAS1 [YKL182W] and FAS2 [YPL231W]

5. malonyl-CoA-ACP transacylase
   malonyl-CoA + ACP1 ⇌ carboxyacetyl-ACP + CoA  (cytoplasm)
   Genes: ACP1 [YKL192C] and MCT1 [YOR221C]

6. fatty-acid--CoA ligase (dodecanoate), ER membrane
   CoA + ATP + laurate ⇌ lauroyl-CoA + AMP + diphosphate  (cytoplasm)
   Genes: FAA1 [YOR317W]

7. fatty-acid--CoA ligase (tetradecanoate), ER membrane
   CoA + ATP + myristate ⇌ myristoyl-CoA + AMP + diphosphate  (cytoplasm)
   Genes: FAA4 [YMR246W] or FAA1 [YOR317W]

8. fatty-acid--CoA ligase (hexadecanoate), ER membrane
   CoA + ATP + palmitate ⇌ palmitoyl-CoA + AMP + diphosphate  (cytoplasm)
   Genes: FAA4 [YMR246W] or FAA1 [YOR317W]

9. fatty-acid--CoA ligase (hexadecenoate), ER membrane
   CoA + ATP + palmitoleate ⇌ palmitoleoyl-CoA(4-) + AMP + diphosphate  (cytoplasm)
   Genes: FAA4 [YMR246W] or FAA1 [YOR317W]

10. fatty-acid--CoA ligase (octadecanoate), ER membrane
   CoA + ATP + stearate ⇌ stearoyl-CoA + AMP + diphosphate  (cytoplasm)
   Genes: FAA4 [YMR246W] or FAA1 [YOR317W]

11. fatty-acid--CoA ligase (octadecenoate), ER membrane
   CoA + ATP + oleate ⇌ oleoyl-CoA + AMP + diphosphate  (cytoplasm)
   Genes: FAA4 [YMR246W] or FAA1 [YOR317W]

12. fatty-acid--CoA ligase (dodecanoate), lipid particle
   CoA + ATP + laurate ⇌ diphosphate + AMP + lauroyl-CoA  (cytoplasm)
   Genes: FAA1 [YOR317W]

13. fatty-acid--CoA ligase (tetradecanoate), lipid particle
   CoA + ATP + myristate ⇌ diphosphate + AMP + myristoyl-CoA  (cytoplasm)
   Genes: FAA4 [YMR246W] or FAA1 [YOR317W]

14. fatty-acid--CoA ligase (hexadecanoate), lipid particle
   CoA + ATP + palmitate ⇌ diphosphate + AMP + palmitoyl-CoA  (cytoplasm)
   Genes: FAA4 [YMR246W] or FAA1 [YOR317W]

15. fatty-acid--CoA ligase (hexadecenoate), lipid particle
   CoA + ATP + palmitoleate ⇌ diphosphate + AMP + palmitoleoyl-CoA(4-)  (cytoplasm)
   Genes: FAA4 [YMR246W] or FAA1 [YOR317W]

16. fatty-acid--CoA ligase (octadecanoate), lipid particle
   CoA + ATP + stearate ⇌ diphosphate + AMP + stearoyl-CoA  (cytoplasm)
   Genes: FAA4 [YMR246W] or FAA1 [YOR317W]

17. fatty-acid--CoA ligase (octadecenoate), lipid particle
   CoA + ATP + oleate ⇌ diphosphate + AMP + oleoyl-CoA  (cytoplasm)
   Genes: FAA4 [YMR246W] or FAA1 [YOR317W]

18. fatty-acid--CoA ligase (behenate), ER membrane
   CoA + ATP + behenate ⇌ docosanoyl-CoA + AMP + diphosphate  (cytoplasm)
   Genes: FAT1 [YBR041W]

19. fatty-acid--CoA ligase (lignoceric acid), ER membrane
   CoA + ATP + lignoceric acid ⇌ tetracosanoyl-CoA + AMP + diphosphate  (cytoplasm)
   Genes: FAT1 [YBR041W]

20. fatty-acid--CoA ligase (cerotic acid), ER membrane
   CoA + ATP + cerotic acid ⇌ hexacosanoyl-CoA + AMP + diphosphate  (cytoplasm)
   Genes: FAT1 [YBR041W]

21. fatty-acid--CoA ligase (behenate), lipid particle
   CoA + ATP + behenate ⇌ diphosphate + AMP + docosanoyl-CoA  (cytoplasm)
   Genes: FAT1 [YBR041W]

22. fatty-acid--CoA ligase (lignoceric acid), lipid particle
   CoA + ATP + lignoceric acid ⇌ diphosphate + AMP + tetracosanoyl-CoA  (cytoplasm)
   Genes: FAT1 [YBR041W]

23. fatty-acid--CoA ligase (cerotic acid), lipid particle
   CoA + ATP + cerotic acid ⇌ diphosphate + AMP + hexacosanoyl-CoA  (cytoplasm)
   Genes: FAT1 [YBR041W]

24. long-chain-fatty-acid---CoA ligase
   ATP + CoA + (9Z,12Z)-octadecadienoate → AMP + diphosphate + trans-2,cis-9-octadecadienoyl-CoA  (cytoplasm)
   Genes: FAA1 [YOR317W] or FAA2 [YER015W] or FAA4 [YMR246W] or FAA3 [YIL009W]
   Note: metabolites observed in metabolomics data (PR #156)